One subsystem of P3_B5 (Mvgnu/glyclact), a genome-scale metabolic model of an organism or community that the file does not name: 222 reactions and 105 genes (part 1 of 2).
The model file names no subsystems; reactions are grouped by the subsystem or pathway that their identifiers have in BiGG, VMH, KEGG or MetaCyc, so a group may be only a fragment of its pathway.

- 1,2-Diacyl-sn-glycerol (didodecanoyl, n-C12:0) [periplasm] → 1,2-Diacyl-sn-glycerol (didodecanoyl, n-C12:0) [cytosol]. 1,2 diacylglycerol transport via flipping (periplasm to cytoplasm, n-C12:0), no gene assigned.
- 1,2-Diacyl-sn-glycerol (ditetradecanoyl, n-C14:0) [periplasm] → 1,2-Diacyl-sn-glycerol (ditetradecanoyl, n-C14:0) [cytosol]. 1,2 diacylglycerol transport via flipping (periplasm to cytoplasm, n-C14:0), no gene assigned.
- 1,2-Diacyl-sn-glycerol (dihexadecanoyl, n-C16:0) [periplasm] → 1,2-Diacyl-sn-glycerol (dihexadecanoyl, n-C16:0) [cytosol]. 1,2 diacylglycerol transport via flipping (periplasm to cytoplasm, n-C16:0), no gene assigned.
- 1,2-Diacyl-sn-glycerol (dioctadecanoyl, n-C18:0) [periplasm] → 1,2-Diacyl-sn-glycerol (dioctadecanoyl, n-C18:0) [cytosol]. 1,2 diacylglycerol transport via flipping (periplasm to cytoplasm, n-C18:0), no gene assigned.
- 1,2-Diacyl-sn-glycerol (dioctadec-11-enoyl, n-C18:1) [periplasm] → 1,2-Diacyl-sn-glycerol (dioctadec-11-enoyl, n-C18:1) [cytosol]. 1,2 diacylglycerol transport via flipping (periplasm to cytoplasm, n-C18:1), no gene assigned.
- 1,4-alpha-D-glucan [periplasm] + ATP [cytosol] + H2O [cytosol] → 1,4-alpha-D-glucan [cytosol] + ADP [cytosol] + H+ [cytosol] + Phosphate [cytosol]. 1,4-alpha-D-glucan transport via ABC system (periplasm), no gene assigned.
- 2,5-diketo-D-gluconate [periplasm] + H+ [periplasm] → 2,5-diketo-D-gluconate [cytosol] + H+ [cytosol]. 2 5 diketo D gluconate transport via proton symport  reversible  periplasm, no gene assigned.
- 2-tetradec-7-enoyl-sn-glycerol 3-phosphate [periplasm] → 2-tetradec-7-enoyl-sn-glycerol 3-phosphate [cytosol]. 2-Acyl-sn-glycero-3-phosphatidate (n-C14:1) transporter via facilitated diffusion (periplasm), encoded by LMKPPEFF_02952 or LMKPPEFF_04920.
- 2-hexadec-9-enoyl-sn-glycerol 3-phosphate [periplasm] → 2-hexadec-9-enoyl-sn-glycerol 3-phosphate [cytosol]. 2-Acyl-sn-glycero-3-phosphatidate (n-C16:1) transporter via facilitated diffusion (periplasm), encoded by LMKPPEFF_02952 or LMKPPEFF_04920.
- 2-Acyl-sn-glycero-3-phosphoethanolamine (n-C12:0) [periplasm] → 2-Acyl-sn-glycero-3-phosphoethanolamine (n-C12:0) [cytosol]. 2-Acyl-sn-glycero-3-phosphoethanolamine (n-C12:0) transporter via facilitated diffusion (periplasm), encoded by LMKPPEFF_02952 or LMKPPEFF_04920.
- 2-Acyl-sn-glycero-3-phosphoethanolamine (n-C14:0) [periplasm] → 2-Acyl-sn-glycero-3-phosphoethanolamine (n-C14:0) [cytosol]. 2-Acyl-sn-glycero-3-phosphoethanolamine (n-C14:0) transporter via facilitated diffusion (periplasm), encoded by LMKPPEFF_02952 or LMKPPEFF_04920.
- 2-Acyl-sn-glycero-3-phosphoethanolamine (n-C14:1) [periplasm] → 2-Acyl-sn-glycero-3-phosphoethanolamine (n-C14:1) [cytosol]. 2-Acyl-sn-glycero-3-phosphoethanolamine (n-C14:1) transporter via facilitated diffusion (periplasm), encoded by LMKPPEFF_02952 or LMKPPEFF_04920.
- 2-Acyl-sn-glycero-3-phosphoethanolamine (n-C16:0) [periplasm] → 2-Acyl-sn-glycero-3-phosphoethanolamine (n-C16:0) [cytosol]. 2-Acyl-sn-glycero-3-phosphoethanolamine (n-C16:0) transporter via facilitated diffusion (periplasm), encoded by LMKPPEFF_02952 or LMKPPEFF_04920.
- 2-Acyl-sn-glycero-3-phosphoethanolamine (n-C16:1) [periplasm] → 2-Acyl-sn-glycero-3-phosphoethanolamine (n-C16:1) [cytosol]. 2-Acyl-sn-glycero-3-phosphoethanolamine (n-C16:1) transporter via facilitated diffusion (periplasm), encoded by LMKPPEFF_02952 or LMKPPEFF_04920.
- 2-Acyl-sn-glycero-3-phosphoethanolamine (n-C18:0) [periplasm] → 2-Acyl-sn-glycero-3-phosphoethanolamine (n-C18:0) [cytosol]. 2-Acyl-sn-glycero-3-phosphoethanolamine (n-C18:0) transporter via facilitated diffusion (periplasm), encoded by LMKPPEFF_02952 or LMKPPEFF_04920.
- 2-Acyl-sn-glycero-3-phosphoethanolamine (n-C18:1) [periplasm] → 2-Acyl-sn-glycero-3-phosphoethanolamine (n-C18:1) [cytosol]. 2-Acyl-sn-glycero-3-phosphoethanolamine (n-C18:1) transporter via facilitated diffusion (periplasm), encoded by LMKPPEFF_02952 or LMKPPEFF_04920.
- 2-Acyl-sn-glycero-3-phosphoglycerol (n-C12:0) [periplasm] → 2-Acyl-sn-glycero-3-phosphoglycerol (n-C12:0) [cytosol]. 2-Acyl-sn-glycero-3-phosphoglycerol (n-C12:0) transporter via facilitated diffusion (periplasm), encoded by LMKPPEFF_02952 or LMKPPEFF_04920.
- 2-Acyl-sn-glycero-3-phosphoglycerol (n-C14:0) [periplasm] → 2-Acyl-sn-glycero-3-phosphoglycerol (n-C14:0) [cytosol]. 2-Acyl-sn-glycero-3-phosphoglycerol (n-C14:0) transporter via facilitated diffusion (periplasm), encoded by LMKPPEFF_02952 or LMKPPEFF_04920.
- 2-Acyl-sn-glycero-3-phosphoglycerol (n-C14:1) [periplasm] → 2-Acyl-sn-glycero-3-phosphoglycerol (n-C14:1) [cytosol]. 2-Acyl-sn-glycero-3-phosphoglycerol (n-C14:1) transporter via facilitated diffusion (periplasm), encoded by LMKPPEFF_02952 or LMKPPEFF_04920.
- 2-Acyl-sn-glycero-3-phosphoglycerol (n-C16:0) [periplasm] → 2-Acyl-sn-glycero-3-phosphoglycerol (n-C16:0) [cytosol]. 2-Acyl-sn-glycero-3-phosphoglycerol (n-C16:0) transporter via facilitated diffusion (periplasm), encoded by LMKPPEFF_02952 or LMKPPEFF_04920.
- 2-Acyl-sn-glycero-3-phosphoglycerol (n-C16:1) [periplasm] → 2-Acyl-sn-glycero-3-phosphoglycerol (n-C16:1) [cytosol]. 2-Acyl-sn-glycero-3-phosphoglycerol (n-C16:1) transporter via facilitated diffusion (periplasm), encoded by LMKPPEFF_02952 or LMKPPEFF_04920.
- 2-Acyl-sn-glycero-3-phosphoglycerol (n-C18:0) [periplasm] → 2-Acyl-sn-glycero-3-phosphoglycerol (n-C18:0) [cytosol]. 2-Acyl-sn-glycero-3-phosphoglycerol (n-C18:0) transporter via facilitated diffusion (periplasm), encoded by LMKPPEFF_02952 or LMKPPEFF_04920.
- 2-Acyl-sn-glycero-3-phosphoglycerol (n-C18:1) [periplasm] → 2-Acyl-sn-glycero-3-phosphoglycerol (n-C18:1) [cytosol]. 2-Acyl-sn-glycero-3-phosphoglycerol (n-C18:1) transporter via facilitated diffusion (periplasm), encoded by LMKPPEFF_02952 or LMKPPEFF_04920.
- 2-Oxobutanoate [periplasm] + H+ [periplasm] → 2-Oxobutanoate [cytosol] + H+ [cytosol]. 2-oxobutanoate transport out via proton symport (periplasm), no gene assigned.
- D-Glycerate 2-phosphate [periplasm] + Phosphate [cytosol] → D-Glycerate 2-phosphate [cytosol] + Phosphate [periplasm]. D Glycerate 2 phosphate phosphate antiporter periplasm, encoded by LMKPPEFF_04795.
- 3-Phospho-D-glycerate [periplasm] + Phosphate [cytosol] → 3-Phospho-D-glycerate [cytosol] + Phosphate [periplasm]. 3 Phospho D glycerate phosphate antiporter periplasm, encoded by LMKPPEFF_04795.
- 4 Hydroxyphenylacetic acid C8H8O3 [periplasm] + H+ [periplasm] → 4 Hydroxyphenylacetic acid C8H8O3 [cytosol] + H+ [cytosol]. 4 hydroxyphenylacetate transport in via proton symport periplasm, no gene assigned.
- Acetoacetate [periplasm] + H+ [periplasm] → Acetoacetate [cytosol] + H+ [cytosol]. Acetoacetate transport via proton symport  (periplasm), encoded by LMKPPEFF_03865.
- N-Acetylneuraminate [periplasm] + H+ [periplasm] → N-Acetylneuraminate [cytosol] + H+ [cytosol]. N-acetylneuraminate proton symport (periplasm), encoded by LMKPPEFF_04274.
- Cis-Aconitate [periplasm] + Sodium [periplasm] → Cis-Aconitate [cytosol] + Sodium [cytosol]. Citrate transport via sodium symport  periplasm, encoded by LMKPPEFF_05097.
- O-Acetyl-L-serine [cytosol] → O-Acetyl-L-serine [periplasm]. O-Acetyl-L-serine export via facilitated transport, encoded by LMKPPEFF_01852 or LMKPPEFF_02621 or LMKPPEFF_05471 or LMKPPEFF_05896.
- Acetate [periplasm] + H+ [periplasm] → Acetate [cytosol] + H+ [cytosol]. Acetate reversible transport via proton symport (periplasm), encoded by LMKPPEFF_04031.
- Adenine [periplasm] + H+ [periplasm] → Adenine [cytosol] + H+ [cytosol]. Adenine transport via proton symport (reversible) (periplasm), encoded by LMKPPEFF_00491.
- Adenosine [periplasm] + H+ [periplasm] → Adenosine [cytosol] + H+ [cytosol]. Adenosine transport in via proton symport (periplasm), encoded by LMKPPEFF_03623.
- 2-Aminoethylphosphonate [periplasm] + ATP [cytosol] + H2O [cytosol] → 2-Aminoethylphosphonate [cytosol] + ADP [cytosol] + H+ [cytosol] + Phosphate [cytosol]. AEP transport via ABC system periplasm, encoded by LMKPPEFF_03156 and LMKPPEFF_04704 and LMKPPEFF_04706.
- 2-Oxoglutarate [periplasm] + H+ [periplasm] → 2-Oxoglutarate [cytosol] + H+ [cytosol]. 2-oxoglutarate reversible transport via symport (periplasm), encoded by LMKPPEFF_05100.
- D-Alanyl-D-alanine [periplasm] + ATP [cytosol] + H2O [cytosol] → ADP [cytosol] + D-Alanyl-D-alanine [cytosol] + H+ [cytosol] + Phosphate [cytosol]. D-alanyl-D-alanine (DalaDala) transport via ABC system (periplasm), encoded by LMKPPEFF_04384 or LMKPPEFF_05002 or LMKPPEFF_05003 or (LMKPPEFF_05002 and LMKPPEFF_05003) or (LMKPPEFF_05002 and LMKPPEFF_05004) or (LMKPPEFF_03424 and LMKPPEFF_05002 and LMKPPEFF_05003).
- L-Alanine [periplasm] + ATP [cytosol] + H2O [cytosol] → ADP [cytosol] + L-Alanine [cytosol] + H+ [cytosol] + Phosphate [cytosol]. L-alanine transport via ABC system (periplasm), encoded by LMKPPEFF_01836 or (LMKPPEFF_01835 and LMKPPEFF_01924).
- L-Alanine [periplasm] + H+ [periplasm] → L-Alanine [cytosol] + H+ [cytosol]. L-alanine transport in via proton symport (periplasm), encoded by LMKPPEFF_03732.
- L-Arginine [periplasm] + ATP [cytosol] + H2O [cytosol] → ADP [cytosol] + L-Arginine [cytosol] + H+ [cytosol] + Phosphate [cytosol]. L-arginine transport via ABC system (periplasm) (EC 3.6.3.21), encoded by LMKPPEFF_02799.
- L-Arginine [periplasm] + Ornithine [cytosol] ⇌ L-Arginine [cytosol] + Ornithine [periplasm]. Arginine/ornithine antiporter (periplasm), encoded by LMKPPEFF_01513.
- ATP [cytosol] + H2O [cytosol] + Ornithine [periplasm] → ADP [cytosol] + H+ [cytosol] + Ornithine [cytosol] + Phosphate [cytosol]. Ornithine transport via ABC system (periplasm) (EC 3.6.3.21), encoded by LMKPPEFF_02800.
- Arsenite [cytosol] + Sodium [periplasm] → Arsenite [periplasm] + Sodium [cytosol]. Arsenite transporter via sodium antiport (periplasm), encoded by LMKPPEFF_01859.
- L-Aspartate [periplasm] + 3 H+ [periplasm] → L-Aspartate [cytosol] + 3 H+ [cytosol]. L-asparate transport via proton symport (3 H) (periplasm), encoded by LMKPPEFF_02811.
- L-Aspartate [periplasm] + Succinate [cytosol] ⇌ L-Aspartate [cytosol] + Succinate [periplasm]. Succinate:aspartate antiporter (periplasm), no gene assigned.
- 2 H+ [periplasm] + Succinate [periplasm] → 2 H+ [cytosol] + Succinate [cytosol]. Succinate transport via proton symport (2 H) (periplasm), encoded by LMKPPEFF_04031.
- Fumarate [periplasm] + Succinate [cytosol] ⇌ Fumarate [cytosol] + Succinate [periplasm]. Succinate:fumarate antiporter (periplasm), encoded by LMKPPEFF_02811.
- 3 H+ [periplasm] + Succinate [periplasm] → 3 H+ [cytosol] + Succinate [cytosol]. Succintate transport via proton symport (3 H) (periplasm), encoded by LMKPPEFF_02811.
- L-Malate [periplasm] + Succinate [cytosol] ⇌ L-Malate [cytosol] + Succinate [periplasm]. Succinate:malate antiporter (periplasm), no gene assigned.
- L-Aspartate [periplasm] + H+ [periplasm] → L-Aspartate [cytosol] + H+ [cytosol]. L-aspartate transport in via proton symport (periplasm), encoded by LMKPPEFF_05161.
- Beta-Alanine [periplasm] + H+ [periplasm] → Beta-Alanine [cytosol] + H+ [cytosol]. Beta-alanine transport in via proton symport (periplasm), encoded by LMKPPEFF_03732.
- ATP [cytosol] + H2O [cytosol] + Bicarbonate [periplasm] → ADP [cytosol] + H+ [cytosol] + Bicarbonate [cytosol] + Phosphate [cytosol]. Bicarbonate transport via ABC system (periplasm), encoded by LMKPPEFF_02820.
- (R)-3-Hydroxybutanoate [periplasm] + H+ [periplasm] → (R)-3-Hydroxybutanoate [cytosol] + H+ [cytosol]. Transport of (r)-3-hydroxybutanoate [extraorganism-cytosol](passive), encoded by LMKPPEFF_01570.
- (R)-3-Hydroxybutanoate [periplasm] ⇌ (R)-3-Hydroxybutanoate [cytosol]. R 3 Hydroxy acid transport diffusion C40   periplasm, no gene assigned.
- Butanol [periplasm] + H+ [periplasm] → Butanol [cytosol] + H+ [cytosol]. Butanol transport via proton symport (periplasm), no gene assigned.
- ATP [cytosol] + Butanesulfonate [periplasm] + H2O [cytosol] → ADP [cytosol] + Butanesulfonate [cytosol] + H+ [cytosol] + Phosphate [cytosol]. Butanesulfonate transport via ABC system (periplasm), encoded by LMKPPEFF_04629 or LMKPPEFF_05564.
- Butyrate (n-C4:0) [periplasm] + H+ [periplasm] → Butyrate (n-C4:0) [cytosol] + H+ [cytosol]. Butyrate transport via proton symport, reversible (periplasm), encoded by LMKPPEFF_03865.
- Benzyl alcohol [periplasm] + H+ [periplasm] → Benzyl alcohol [cytosol] + H+ [cytosol]. Benzyl alcohol transport in via proton symport (periplasm), no gene assigned.
- Benzaldehyde [periplasm] + H+ [periplasm] → Benzaldehyde [cytosol] + H+ [cytosol]. Benzaldehyde transport in via proton symport (periplasm), no gene assigned.
- Benzoate [periplasm] + H+ [periplasm] → Benzoate [cytosol] + H+ [cytosol]. Benzoate transport in via proton symport (periplasm), encoded by LMKPPEFF_02796.
- Cadmium [cytosol] + H+ [periplasm] + Potassium [periplasm] → Cadmium [periplasm] + H+ [cytosol] + Potassium [cytosol]. Cadmium (Cd+2) transport out via proton antiport (periplasm), encoded by LMKPPEFF_03482 or LMKPPEFF_04178 or (LMKPPEFF_00111 and LMKPPEFF_03482) or (LMKPPEFF_00111 and LMKPPEFF_04178).
- ATP [cytosol] + Cys Gly [periplasm] + H2O [cytosol] → ADP [cytosol] + Cys Gly [cytosol] + H+ [cytosol] + Phosphate [cytosol]. L-Cysteinylglycine (Cys-Gly) transport via ABC system (periplasm), encoded by LMKPPEFF_04384 or LMKPPEFF_05002 or (LMKPPEFF_05002 and LMKPPEFF_05003) or (LMKPPEFF_05002 and LMKPPEFF_05004) or (LMKPPEFF_03424 and LMKPPEFF_05002 and LMKPPEFF_05003).
- Choline [periplasm] + Sodium [periplasm] → Choline [cytosol] + Sodium [cytosol]. Choline  sodium cotransport, encoded by LMKPPEFF_04273.
- CO2 [periplasm] ⇌ CO2 [cytosol]. CO2 transporter via diffusion (periplasm), spontaneous (no gene).
- Co2+ [cytosol] + H+ [periplasm] + Potassium [periplasm] → Co2+ [periplasm] + H+ [cytosol] + Potassium [cytosol]. Cobalt transport out via proton antiporter (periplasm), encoded by LMKPPEFF_03482 or LMKPPEFF_04178 or (LMKPPEFF_00111 and LMKPPEFF_03482) or (LMKPPEFF_00111 and LMKPPEFF_04178).
- ATP [cytosol] + Copper [periplasm] + H2O [cytosol] → ADP [cytosol] + Copper [cytosol] + H+ [cytosol] + Phosphate [cytosol]. Copper transport via ABC system (periplasm) (EC 3.6.3.4), encoded by LMKPPEFF_01728 and LMKPPEFF_02820.
- Hydrogen cyanide [periplasm] + H+ [periplasm] → Hydrogen cyanide [cytosol] + H+ [cytosol]. Cyanate transport via proton symport  periplasm, no gene assigned.
- Cytidine [periplasm] + H+ [periplasm] → Cytidine [cytosol] + H+ [cytosol]. Cytidine transport in via proton symport (periplasm), encoded by LMKPPEFF_03623.
- Deoxyadenosine [periplasm] + H+ [periplasm] → Deoxyadenosine [cytosol] + H+ [cytosol]. Deoxyadenosine transport in via proton symport (periplasm), encoded by LMKPPEFF_03623.
- D-Alanine [periplasm] + H+ [periplasm] → D-Alanine [cytosol] + H+ [cytosol]. D-alanine transport in via proton symport (periplasm), encoded by LMKPPEFF_03732.
- Meso-2,6-Diaminoheptanedioate [periplasm] + ATP [cytosol] + H2O [cytosol] → Meso-2,6-Diaminoheptanedioate [cytosol] + ADP [cytosol] + H+ [cytosol] + Phosphate [cytosol]. M-diaminopimelic acid ABC transport (periplasm), encoded by LMKPPEFF_02800.
- D Arabinose [cytosol] + H+ [periplasm] → D Arabinose [periplasm] + H+ [cytosol]. D-arabinose transport via proton antiport (periplasm), encoded by LMKPPEFF_01885 or LMKPPEFF_03612.
- Deoxycytidine [periplasm] + H+ [periplasm] → Deoxycytidine [cytosol] + H+ [cytosol]. Deoxycytidine transport in via proton symport (periplasm), encoded by LMKPPEFF_03623.
- Deoxyguanosine [periplasm] + H+ [periplasm] → Deoxyguanosine [cytosol] + H+ [cytosol]. Deoxyguanosine transport in via proton symport (periplasm), no gene assigned.
- H+ [periplasm] + D-Serine [periplasm] → H+ [cytosol] + D-Serine [cytosol]. D-serine transport in via proton symport (periplasm), encoded by LMKPPEFF_03732.
- Deoxyuridine [periplasm] + H+ [periplasm] → Deoxyuridine [cytosol] + H+ [cytosol]. Deoxyuridine transport in via proton symport (periplasm), encoded by LMKPPEFF_03623.
- H+ [periplasm] + D-Lactate [periplasm] → H+ [cytosol] + D-Lactate [cytosol]. D-lactate transport via proton symport (periplasm), encoded by LMKPPEFF_04826.
- ATP [cytosol] + Ethanesulfonate [periplasm] + H2O [cytosol] → ADP [cytosol] + Ethanesulfonate [cytosol] + H+ [cytosol] + Phosphate [cytosol]. Ethanesulfonate transport via ABC system (periplasm), encoded by LMKPPEFF_04629 or LMKPPEFF_05564.
- Ethanol [periplasm] ⇌ Ethanol [cytosol]. Ethanol reversible transport via diffusion (periplasm), spontaneous (no gene).
- ATP [cytosol] + CoA [cytosol] + H+ [periplasm] + Isobutyrate [periplasm] → AMP [cytosol] + H+ [cytosol] + Isobutyryl-CoA [cytosol] + Diphosphate [cytosol]. Fatty-acid--CoA ligase (isobutanoate transport via vectoral Co-A coupling), no gene assigned.
- 3-Methylbutanoic acid [periplasm] + ATP [cytosol] + CoA [cytosol] + H+ [periplasm] → AMP [cytosol] + H+ [cytosol] + Isovaleryl-CoA [cytosol] + Diphosphate [cytosol]. Fatty-acid--CoA ligase (isovalerate transport via vectoral Co-A coupling), no gene assigned.
- ATP [cytosol] + CoA [cytosol] + H+ [periplasm] + Pentanoate [periplasm] → AMP [cytosol] + H+ [cytosol] + Diphosphate [cytosol] + Pentanoyl-CoA [cytosol]. Fatty-acid--CoA ligase (pentanoate / valerate transport via vectoral Co-A coupling), no gene assigned.
- FAD [cytosol] → FAD [periplasm]. FAD transporter, periplasm, encoded by LMKPPEFF_02299.
- ATP [cytosol] + Ferribactin Pputida KT2440 specific [cytosol] + H2O [cytosol] → ADP [cytosol] + Ferribactin Pputida KT2440 specific [periplasm] + H+ [cytosol] + Phosphate [cytosol]. Ferribactin  ABC system  cytoplasm to periplasm, encoded by LMKPPEFF_02027.
- Iron (Fe3+) [periplasm] + GTP [cytosol] + H2O [cytosol] → Iron (Fe3+) [cytosol] + GDP [cytosol] + H+ [cytosol] + Phosphate [cytosol]. Iron (III) transport via ABC system (GTP) (periplasm), encoded by LMKPPEFF_03079.
- ATP [cytosol] + Enterochelin [cytosol] + H2O [cytosol] → ADP [cytosol] + Enterochelin [periplasm] + H+ [cytosol] + Phosphate [cytosol]. Enterochelin transport2 via ABC system periplasm, encoded by LMKPPEFF_03960 or LMKPPEFF_04376.
- Enterochelin [cytosol] + H+ [periplasm] → Enterochelin [periplasm] + H+ [cytosol]. Enterochelin transport (secretion), encoded by LMKPPEFF_01278.
- FMN C17H19N4O9P [cytosol] → FMN C17H19N4O9P [periplasm]. FMN transporter, periplasm, encoded by LMKPPEFF_02299.
- Formate [cytosol] → Formate [periplasm]. Formate transport via diffusion (cytoplasm to periplasm), no gene assigned.
- Formate [cytosol] + Oxalate [periplasm] ⇌ Formate [periplasm] + Oxalate [cytosol]. Oxalate:Formate antiporter (periplasm), encoded by LMKPPEFF_01158.
- Fumarate [periplasm] + 3 H+ [periplasm] → Fumarate [cytosol] + 3 H+ [cytosol]. Fumarate transport via proton symport (3 H) (periplasm), encoded by LMKPPEFF_02811.
- ATP [cytosol] + Sn-Glycero-3-phosphocholine [periplasm] + H2O [cytosol] → ADP [cytosol] + Sn-Glycero-3-phosphocholine [cytosol] + H+ [cytosol] + Phosphate [cytosol]. Sn-glycerol-3-phosphocholine transport via ABC system (periplasm), no gene assigned.
- D-Galactarate [periplasm] + H+ [periplasm] → D-Galactarate [cytosol] + H+ [cytosol]. D-galactarte transport via proton symport, reversible (periplasm), encoded by LMKPPEFF_03698.
- D-Galacturonate [periplasm] + H+ [periplasm] → D-Galacturonate [cytosol] + H+ [cytosol]. D-galacturonate transport via proton symport, reversible (periplasm), no gene assigned.
- ATP [cytosol] + D-Galactose [periplasm] + H2O [cytosol] → ADP [cytosol] + D-Galactose [cytosol] + H+ [cytosol] + Phosphate [cytosol]. D-galactose transport via ABC system (periplasm) (EC 3.6.3.17), encoded by LMKPPEFF_00805 or LMKPPEFF_00806.
- D-Gluconate [periplasm] + H+ [periplasm] → D-Gluconate [cytosol] + H+ [cytosol]. D-gluconate transport via proton symport, reversible (periplasm), encoded by LMKPPEFF_01521.
- D-Glucarate [periplasm] + H+ [periplasm] → D-Glucarate [cytosol] + H+ [cytosol]. D-glucarate transport via proton symport, reversible (periplasm), encoded by LMKPPEFF_03698.
- ATP [cytosol] + D-Glucose [periplasm] + H2O [cytosol] → ADP [cytosol] + D-Glucose [cytosol] + H+ [cytosol] + Phosphate [cytosol]. D-glucose transport via ABC system (periplasm) (EC 3.6.3.17), encoded by LMKPPEFF_00805.
- ATP [cytosol] + L-Glutamine [periplasm] + H2O [cytosol] → ADP [cytosol] + L-Glutamine [cytosol] + H+ [cytosol] + Phosphate [cytosol]. L-glutamine transport via ABC system (periplasm) (EC 3.6.3.21), encoded by LMKPPEFF_02799 or (LMKPPEFF_02799 and LMKPPEFF_04927).
- Glutarate [periplasm] + H+ [periplasm] → Glutarate [cytosol] + H+ [cytosol]. Glutarate reversible transport via symport  periplasm, encoded by LMKPPEFF_05100.
- L-Glutamate [periplasm] + H+ [periplasm] → L-Glutamate [cytosol] + H+ [cytosol]. L-glutamate transport via proton symport, reversible (periplasm), encoded by LMKPPEFF_05161.
- (R)-Glycerate [periplasm] + H+ [periplasm] → (R)-Glycerate [cytosol] + H+ [cytosol]. D-glycerate transport via proton symport, reversible (periplasm), encoded by LMKPPEFF_03698.
- Glycolate [periplasm] + H+ [periplasm] → Glycolate [cytosol] + H+ [cytosol]. Glycolate transport via proton symport, reversible (periplasm), encoded by LMKPPEFF_04826.
- Glycerol [cytosol] ⇌ Glycerol [periplasm]. Glycerol transport via channel (periplasm), spontaneous (no gene).
- Guanine [periplasm] + H+ [periplasm] → Guanine [cytosol] + H+ [cytosol]. Guanine transport in via proton symport (periplasm), encoded by LMKPPEFF_00491.
- Guanine [periplasm] ⇌ Guanine [cytosol]. Guanine transport via diffusion (periplasm), no gene assigned.
- Bicarbonate [periplasm] + Sodium [periplasm] → Bicarbonate [cytosol] + Sodium [cytosol]. Bicarbonate transport (Na/HCO3 cotransport periplasme), encoded by LMKPPEFF_05127.
- H2O [periplasm] ⇌ H2O [cytosol]. H2O transport via diffusion (periplasm), encoded by LMKPPEFF_00021 (can also be spontaneous).
- H+ [periplasm] + Hexanoate (n-C6:0) [periplasm] → H+ [cytosol] + Hexanoate (n-C6:0) [cytosol]. Hexanoate transport via proton symport, reversible (periplasm), encoded by LMKPPEFF_03865.
- H+ [periplasm] + Hypoxanthine [periplasm] → H+ [cytosol] + Hypoxanthine [cytosol]. Hypoxanthine transport in via proton symport (periplasm), encoded by LMKPPEFF_00491.
- Hypoxanthine [periplasm] ⇌ Hypoxanthine [cytosol]. Hypoxanthine transport (periplasm), no gene assigned.
- Isocitrate [periplasm] + Sodium [periplasm] → Isocitrate [cytosol] + Sodium [cytosol]. Citrate transport via sodium symport  periplasm, encoded by LMKPPEFF_05097.
- H+ [periplasm] + Inosine [periplasm] → H+ [cytosol] + Inosine [cytosol]. Inosine transport in via proton symport (periplasm), encoded by LMKPPEFF_03623.
- ATP [cytosol] + H2O [cytosol] + Isethionic acid [periplasm] → ADP [cytosol] + H+ [cytosol] + Isethionic acid [cytosol] + Phosphate [cytosol]. Isethionate transport via ABC system (periplasm), encoded by LMKPPEFF_04629 or LMKPPEFF_05564.
- L-Cysteate [periplasm] + ATP [cytosol] + H2O [cytosol] → L-Cysteate [cytosol] + ADP [cytosol] + H+ [cytosol] + Phosphate [cytosol]. L-cysteate transport via ABC system (periplasm), encoded by LMKPPEFF_04629.
- ATP [cytosol] + H2O [cytosol] + L-Leucine [periplasm] → ADP [cytosol] + H+ [cytosol] + L-Leucine [cytosol] + Phosphate [cytosol]. L-leucine transport via ABC system (periplasm), encoded by LMKPPEFF_01836 or (LMKPPEFF_01835 and LMKPPEFF_01924) or (LMKPPEFF_01835 and LMKPPEFF_01836 and LMKPPEFF_01837).
- H+ [periplasm] + L-Lactate [periplasm] → H+ [cytosol] + L-Lactate [cytosol]. L-lactate reversible transport via proton symport (periplasm), encoded by LMKPPEFF_04826.
- ATP [cytosol] + H2O [cytosol] + Maltohexaose [periplasm] → ADP [cytosol] + H+ [cytosol] + Maltohexaose [cytosol] + Phosphate [cytosol]. Maltohexaose transport via ABC system (periplasm), no gene assigned.
- 3 H+ [periplasm] + L-Malate [periplasm] → 3 H+ [cytosol] + L-Malate [cytosol]. Malate transport via proton symport (3 H) (periplasm), encoded by LMKPPEFF_02811.
- Methanol [periplasm] ⇌ Methanol [cytosol]. Methanol reversible transport via diffusion (periplasm), spontaneous (no gene).
- ATP [cytosol] + H2O [cytosol] + D-Methionine [periplasm] → ADP [cytosol] + H+ [cytosol] + D-Methionine [cytosol] + Phosphate [cytosol]. D-methionine transport via ABC system (periplasm), encoded by LMKPPEFF_02739 or LMKPPEFF_03516 or (LMKPPEFF_02739 and LMKPPEFF_05054) or (LMKPPEFF_05054 and LMKPPEFF_05055) or (LMKPPEFF_02739 and LMKPPEFF_05054 and LMKPPEFF_05056).
- Manganese [cytosol] → Manganese [periplasm]. Manganese transport in via permease (no H+), encoded by LMKPPEFF_05656.
- ATP [cytosol] + H2O [cytosol] + Methanesulfonate [periplasm] → ADP [cytosol] + H+ [cytosol] + Methanesulfonate [cytosol] + Phosphate [cytosol]. Methanesulfonate transport via ABC system (periplasm), encoded by LMKPPEFF_04629 or LMKPPEFF_05564.

Subsystem: Transport, Inner Membrane